One subsystem of GCF_020709385.1 (pascalaldo/bigg_models_data), a genome-scale metabolic model of an organism or community that the file does not name: 3 reactions and 2 genes.
The model file names no subsystems; reactions are grouped by the subsystem or pathway that their identifiers have in BiGG, VMH, KEGG or MetaCyc, so a group may be only a fragment of its pathway.

1. L-aspartate oxidase, EC 1.4.1.21
   L-Aspartate + NAD+ => 2 H+ + Iminoaspartate + NADH  (cytosol)
   Genes: CLOINNGCF_020709385_01860
   Rhea 42440, 42441; KEGG R07410; MetaNetX MNXR96089

2. L-aspartate oxidase, EC 1.4.1.21
   L-Aspartate + NADP+ => 2 H+ + Iminoaspartate + NADPH  (cytosol)
   Genes: CLOINNGCF_020709385_01860
   Rhea 42444, 42445; KEGG R07407; MetaNetX MNXR96090

3. NAPRTase (rev), EC 2.4.2.11
   H+ + Nicotinate + 5-Phospho-alpha-D-ribose 1-diphosphate <=> Nicotinate D-ribonucleotide + Diphosphate  (cytosol)
   Genes: CLOINNGCF_020709385_07200
   Rhea 13393, 13394; MetaNetX MNXR101910

Genes: CLOINNGCF_020709385_01860, CLOINNGCF_020709385_07200

Subsystem: Nicotinate and nicotinamide metabolism